Pathway: RNA polymerase - Mycobacterium avium subsp. paratuberculosis E1
KEGG pathway mavi03020
Organism: Mycobacterium avium subsp. paratuberculosis E1 (Prokaryotes > Bacteria > Actinomycetota > Mycobacterium)
The steps and any description are KEGG's general ones. This genome's genes are matched to them by orthology.
Class: Genetic Information Processing > Transcription

Genes:
- RC58_21135: DNA-directed RNA polymerase subunit beta [K03043; EC 2.7.7.6]
- RC58_21140: DNA-directed RNA polymerase subunit beta' [K03046; EC 2.7.7.6]
- RC58_21650: DNA-directed RNA polymerase subunit alpha [K03040; EC 2.7.7.6]
- RC58_13540: DNA-directed RNA polymerase subunit omega [K03060; EC 2.7.7.6]
